Results_151015_negative_control_0.25_iMM904_NADcorrected_1127_FTHFLm_g_m_n_c (tlawrence3/Tasmanian-Devil): Cholesterol metabolism
Organism: Saccharomyces cerevisiae S288C
3 reactions and 4 genes.
The model file names no subsystems; reactions are grouped by the subsystem or pathway that their identifiers have in BiGG, VMH, KEGG or MetaCyc, so a group may be only a fragment of its pathway.

reaction | equation | compartment | EC | gene rule | PMID
Farnesyltranstransferase | Farnesyl_diphosphate + Isopentenyl_diphosphate -> Geranylgeranyl_diphosphate | cytosol | 2.5.1.29 | BTS1 [YPL069C] | -
Hydroxymethylglutaryl CoA synthase | Coenzyme_A + Hydroxymethylglutaryl_CoA <-> Acetoacetyl_CoA + Acetyl_CoA | cytosol | 2.3.3.10 | ERG13 [YML126C] | -
Cytochrome P450 lanosterol 14 alpha demethylase  NADP | Lanosterol -> 4 4 dimethylcholesta 8 14 24 trienol + Formate | cytosol | - | ERG11 [YHR007C] and NCP1 [YHR042W] | -

Genes: BTS1, ERG13, ERG11, NCP1